flavin biosynthesis III (fungi) in an organism or community that the file does not name
Subsystem of Leptolyngbya_sp.O-77 (paromita98/RECONSTRUCTION-OF-GENOME-SCALE-METABOLIC-MODEL), a genome-scale metabolic model of an organism or community that the file does not name. It holds 6 reactions and 3 genes.

1. GTP 7,8-8,9-dihydrolase (diphosphate-forming), EC 3.5.4.25
   3 H2O + GTP → PPi + 3 H+ + Formate + 2,5-Diamino-6-(5'-phosphoribosylamino)-4-pyrimidineone  (cytosol)
   Genes: NZ_AP017367_1_3371442_3369886

2. 2,5-Diamino-6-hydroxy-4-(5-phosphoribosylamino)-pyrimidine 2-aminohydrolase, EC 3.5.4.26
   H2O + H+ + 2,5-Diamino-6-(5'-phosphoribosylamino)-4-pyrimidineone → NH3 + 5-Amino-6--5-phosphoribosylaminouracil  (cytosol)
   Genes: NZ_AP017367_1_4401420_4402478

3. ATP:riboflavin 5'-phosphotransferase, EC 2.7.1.26
   ATP + Riboflavin → H+ + ADP + FMN  (cytosol)
   Genes: NZ_AP017367_1_786464_785616

4. ATP:FMN adenylyltransferase, EC 2.7.7.2
   ATP + FMN ⇌ PPi + FAD  (cytosol)
   Genes: NZ_AP017367_1_786464_785616

5. D-ribulose 5-phosphate formate-lyase (L-3,4-dihydroxybutan-2-one 4-phosphate-forming), EC 4.1.99.12
   D-Ribulose5-phosphate → H+ + Formate + 3-4-dihydroxy-2-butanone4-phosphate  (cytosol)
   Genes: NZ_AP017367_1_3371442_3369886

6. 2,5-diamino-6-ribitylamino-4(3H)-pyrimidinone 5'-phosphate deaminase, EC 3.5.4.26
   H2O + H+ + 2,5-diamino-6-ribitylamino-4(3H)-pyrimidinone 5'-phosphate → NH3 + 5-Amino-6--5-phosphoribitylaminouracil  (cytosol)
   Genes: NZ_AP017367_1_4401420_4402478

Genes: NZ_AP017367_1_786464_785616, NZ_AP017367_1_3371442_3369886, NZ_AP017367_1_4401420_4402478